PlantCoreMetabolism v2.0.0 (cropsinsilico/tissue-specific-FBA-models): alaninedegradationII(toD-lactate), alaninebiosynthesisII
Organism: an organism or community that the file does not name
3 reactions.

reaction | equation | compartment | EC | gene rule | PMID
ALANINE-AMINOTRANSFERASE-RXN:Alanine aminotransferase | L-ALPHA-ALANINE + 2-KETOGLUTARATE <=> Pyruvate + L-Glutamate | mitochondrion | 2.6.1.2 | - | -
ALANINE-AMINOTRANSFERASE-RXN:Alanine aminotransferase | L-ALPHA-ALANINE + 2-KETOGLUTARATE <=> Pyruvate + L-Glutamate | peroxisome | 2.6.1.2 | - | -
ALANINE-AMINOTRANSFERASE-RXN:Alanine aminotransferase | L-ALPHA-ALANINE + 2-KETOGLUTARATE <=> Pyruvate + L-Glutamate | cytoplasm | 2.6.1.2 | - | -